Alternate Carbon, Levulinate Metabolism in an organism or community that the file does not name
Subsystem of SRR9274786.asm1 (Gibbons-Lab/2021_microbiome_course_data), a genome-scale metabolic model of an organism or community that the file does not name. It holds 7 reactions and 2 genes.
The model file names no subsystems; reactions are grouped by the subsystem or pathway that their identifiers have in BiGG, VMH, KEGG or MetaCyc, so a group may be only a fragment of its pathway.

- 4 Oxopentanoate + ATP + CoA -> 4 Oxopentanoyl CoA + AMP + Diphosphate in the cytosol. Levulinate CoA ligase, encoded by k141_138_19.
- 4 Oxopentanoyl CoA + H+ + NADH -> 4 Hydroxypentanoyl CoA + NAD+ in the cytosol. 4 Oxopentanoyl CoA 4 dehydrogenase (NAD), encoded by k141_70_16.
- 4 Hydroxypentanoyl CoA + ATP -> 4 Phosphooxypentanoyl CoA + ADP + H+ in the cytosol. 4 Hydroxypentanoyl CoA kinase, no gene assigned.
- 4 Phosphooxypentanoyl CoA -> 3 Pentenoyl CoA + Phosphate in the cytosol. 4 (Phosphooxy pentanoyl CoA mutase, no gene assigned.
- 3 Pentenoyl CoA <-> 2 Pentenoyl CoA in the cytosol. 4 (Phosphooxy pentanoyl CoA mutase, no gene assigned.
- 2 Pentenoyl CoA + H2O -> 3-Hydroxypentoyl-CoA in the cytosol. 4 (Phosphooxy pentanoyl CoA mutase, no gene assigned.
- 4 Oxopentanoyl CoA + H+ + NADPH -> 4 Hydroxypentanoyl CoA + NADP+ in the cytosol. 4 Oxopentanoyl CoA 4 dehydrogenase (NADP), encoded by k141_70_16.

Genes: k141_70_16, k141_138_19